Cofactor and Prosthetic Group Biosynthesis in an organism or community that the file does not name
Subsystem of E. coli iJR904 (bioasp/meneco-pp), a genome-scale metabolic model of an organism or community that the file does not name. It holds 131 reactions.
The model file names no subsystems; reactions are grouped by the subsystem or pathway that their identifiers have in BiGG, VMH, KEGG or MetaCyc, so a group may be only a fragment of its pathway.

1. 4-Hydroxy-L-threonine synthase (4HTHRS), EC 4.2.3, 4.2.3.1
   H2O + O-Phospho-4-hydroxy-L-threonine => 4-Hydroxy-L-threonine + Phosphate  (cytosol)

2. Acyl-carrier protein synthase (ACPS1), EC 2.7.8.7
   Apoprotein + CoA => H+ + ACP + Adenosine 3',5'-bisphosphate  (cytosol)

3. 4-amino-4-deoxychorismate synthase (ADCS), EC 2.6.1.85
   Chorismate + gln-L => glu-L + 4-amino-4-deoxychorismate  (cytosol)

4. 4-aminobenzoate synthase (ADCL), EC 4.1.3.38
   4-amino-4-deoxychorismate => Pyruvate + H+ + 4-Aminobenzoate  (cytosol)

5. Dihydropteroate synthase (DHPS2), EC 2.5.1.15
   4-Aminobenzoate + 6-hydroxymethyl-dihydropterin pyrophosphate => Diphosphate + Dihydropteroate  (cytosol)

6. Dihydrofolate synthase (DHFS), EC 6.3.2.12, 6.3.2.17
   ATP C10H12N5O13P3 + Dihydropteroate + glu-L => ADP C10H12N5O10P2 + H+ + 7,8-Dihydrofolate + Phosphate  (cytosol)

7. Dihydrofolate reductase (DHFR), EC 1.5.1.3
   7,8-Dihydrofolate + H+ + NADPH <=> NADP+ + 5,6,7,8-Tetrahydrofolate  (cytosol)

8. 1-deoxy-D-xylulose 5-phosphate synthase (DXPS), EC 2.2.1.7
   Glyceraldehyde 3-phosphate + H+ + Pyruvate => CO2 + 1-deoxy-D-xylulose 5-phosphate  (cytosol)

9. 1-deoxy-D-xylulose reductoisomerase (DXPRIi), EC 1.1.1.267
   1-deoxy-D-xylulose 5-phosphate + H+ + NADPH => NADP+ + 2-C-methyl-D-erythritol 4-phosphate  (cytosol)

10. Thiazole phosphate synthesis (THZPSN)
   ATP C10H12N5O13P3 + cys-L + 1-deoxy-D-xylulose 5-phosphate + tyr-L => H+ + 4-Hydroxy-benzyl alcohol + AMP C10H12N5O7P + 4-Methyl-5-(2-phosphoethyl)-thiazole + CO2 + ala-L + H2O + Diphosphate  (cytosol)

11. Thiamine-phosphate diphosphorylase (TMPPP), EC 2.5.1.3
   2-Methyl-4-amino-5-hydroxymethylpyrimidine diphosphate + 4-Methyl-5-(2-phosphoethyl)-thiazole + H+ => Thiamin monophosphate + Diphosphate  (cytosol)

12. Thiamine-phosphate kinase (TMPK), EC 2.7.4.16
   ATP C10H12N5O13P3 + Thiamin monophosphate => ADP C10H12N5O10P2 + Thiamine diphosphate  (cytosol)

13. 2-oxoglutarate decarboxylase (OXGDC2), EC 4.1.1.71
   2-Oxoglutarate + H+ + Thiamine diphosphate => CO2 + Succinate semialdehyde-thiamin diphosphate anion  (cytosol)

14. 2-succinyl-6-hydroxy-2,4-cyclohexadiene 1-carboxylate synthase (SHCHCS2)
   Isochorismate + Succinate semialdehyde-thiamin diphosphate anion => Pyruvate + Thiamine diphosphate + 2-Succinyl-6-hydroxy-2,4-cyclohexadiene-1-carboxylate  (cytosol)

15. O-succinylbenzoate-CoA synthase (SUCBZS), EC 4.2.1.113
   2-Succinyl-6-hydroxy-2,4-cyclohexadiene-1-carboxylate => O-Succinylbenzoate + H2O  (cytosol)

16. Thiamin pyrophosphatase (TDP), EC 3.6.1, 3.6.1.-, 3.6.1.15
   H2O + Thiamine diphosphate => H+ + Thiamin monophosphate + Phosphate  (cytosol)

17. Alanine transaminase (ALATA_L2)
   ala-L + Pyridoxal 5'-phosphate => Pyruvate + Pyridoxamine 5'-phosphate  (cytosol)

18. 8-amino-7-oxononanoate synthase (AOXSr), EC 2.3.1.47
   ala-L + H+ + Pimeloyl-CoA <=> CO2 + CoA + 8-Amino-7-oxononanoate  (cytosol)

19. Adenosylmethionine-8-amino-7-oxononanoate transaminase (AMAOTr), EC 2.6.1.62
   8-Amino-7-oxononanoate + S-Adenosyl-L-methionine <=> 7,8-Diaminononanoate + S-Adenosyl-4-methylthio-2-oxobutanoate  (cytosol)

20. Dethiobiotin synthase (DBTS), EC 6.3.3.3
   ATP C10H12N5O13P3 + CO2 + 7,8-Diaminononanoate => ADP C10H12N5O10P2 + 3 H+ + Phosphate + Dethiobiotin  (cytosol)

21. Biotin synthase (BTS4), EC 2.8.1.6
   S-Adenosyl-L-methionine + Dethiobiotin + Sulfur => H+ + Biotin + dad-5 + met-L  (cytosol)

22. Glutamyl-tRNA synthetase (GLUTRS), EC 6.1.1, 6.1.1.17, 6.1.1.24
   ATP C10H12N5O13P3 + glu-L + TRNA (Glu) => Diphosphate + AMP C10H12N5O7P + L-Glutamyl-tRNA(Glu)  (cytosol)

23. Glutamyl-tRNA reductase (GLUTRR), EC 1.2.1.70
   L-Glutamyl-tRNA(Glu) + H+ + NADPH => L-Glutamate 1-semialdehyde + NADP+ + TRNA (Glu)  (cytosol)

24. Glutamate-1-semialdehyde aminotransferase (G1SAT), EC 5.4.3.8
   L-Glutamate 1-semialdehyde <=> 5-Amino-4-oxopentanoate  (cytosol)

25. Porphobilinogen synthase (PPBNGS), EC 4.2.1.24
   2 5-Amino-4-oxopentanoate => H+ + 2 H2O + Porphobilinogen  (cytosol)

26. Hydroxymethylbilane synthase (HMBS), EC 2.5.1.61, 4.3.1.8
   H2O + 4 Porphobilinogen => Hydroxymethylbilane + 4 Ammonium  (cytosol)

27. Uroporphyrinogen-III synthase (UPP3S), EC 4.2.1.75
   Hydroxymethylbilane => Uroporphyrinogen III + H2O  (cytosol)

28. Uroporphyrinogen methyltransferase (UPP3MT), EC 2.1.1.107
   2 S-Adenosyl-L-methionine + Uroporphyrinogen III => H+ + Dihydrosirohydrochlorin + 2 S-Adenosyl-L-homocysteine  (cytosol)

29. Sirohydrochlorin dehydrogenase (NAD) (SHCHD2), EC 1.3.1.76
   Dihydrosirohydrochlorin + NAD+ => H+ + Sirohydrochlorin + NADH  (cytosol)

30. Uroporphyrinogen decarboxylase (uroporphyrinogen III) (UPPDC1), EC 4.1.1.37
   4 H+ + Uroporphyrinogen III => Coproporphyrinogen III + 4 CO2  (cytosol)

31. Coproporphyrinogen oxidase (O2 required) (CPPPGO), EC 1.3.3.3
   Coproporphyrinogen III + 2 H+ + O2 => 2 CO2 + 2 H2O + Protoporphyrinogen IX  (cytosol)

32. Protoporphyrinogen oxidase (aerobic) (PPPGO), EC 1.3.3.4
   1.5 O2 + Protoporphyrinogen IX => 3 H2O + Protoporphyrin  (cytosol)

33. Ferrochelatase (FCLT), EC 4.99.1.1
   Fe2+ + Protoporphyrin => 2 H+ + Protoheme C34H30FeN4O4  (cytosol)

34. Heme O synthase (HEMEOS), EC 2.5.1.-
   Farnesyl diphosphate + H2O + Protoheme C34H30FeN4O4 => Diphosphate + Heme O C49H56FeN4O5  (cytosol)

35. Protoporphyrinogen oxidase (anaerobic) (PPPGO3), EC 1.3.3.4
   3 Fumarate + Protoporphyrinogen IX => 3 Succinate + Protoporphyrin  (cytosol)

36. Oxygen Independent coproporphyrinogen-III oxidase (CPPPGO2), EC 1.3.98.3, 1.3.99.22
   2 S-Adenosyl-L-methionine + Coproporphyrinogen III => 2 CO2 + 2 dad-5 + Protoporphyrinogen IX + 2 met-L  (cytosol)

37. 4-amino-2-methyl-5-phosphomethylpyrimidine synthetase (AMPMS2)
   5-amino-1-(5-phospho-D-ribosyl)imidazole + H2O + NAD+ => 3 H+ + 4-Amino-2-methyl-5-phosphomethylpyrimidine + 2 Formate + NADH  (cytosol)

38. 5-amino-6-(5-phosphoribosylamino)uracil reductase (APRAUR), EC 1.1.1.193
   5-Amino-6-(5'-phosphoribosylamino)uracil + H+ + NADPH => NADP+ + 5-Amino-6-(5'-phosphoribitylamino)uracil  (cytosol)

39. Pyrimidine phosphatase (PMDPHT), EC 3.1.3.-, 3.1.3.104
   5-Amino-6-(5'-phosphoribitylamino)uracil + H2O => 4-(1-D-Ribitylamino)-5-aminouracil + Phosphate  (cytosol)

40. Riboflavin synthase (RBFSa), EC 2.5.1.78, 2.5.1.9
   4-(1-D-Ribitylamino)-5-aminouracil + 3,4-dihydroxy-2-butanone 4-phosphate => 6,7-Dimethyl-8-(1-D-ribityl)lumazine + 2 H2O + Phosphate  (cytosol)

41. Aspartate 1-decarboxylase (ASP1DC), EC 4.1.1.11, 4.1.1.15
   asp-L + H+ => CO2 + ala-B  (cytosol)

42. Pantothenate synthase (PANTS), EC 6.3.2.1
   ala-B + ATP C10H12N5O13P3 + (R)-Pantoate => H+ + Diphosphate + AMP C10H12N5O7P + (R)-Pantothenate  (cytosol)

43. L-aspartate oxidase (ASPO3)
   asp-L + Ubiquinone-8 => H+ + Iminoaspartate + Ubiquinol-8  (cytosol)

44. Quinolinate synthase (QULNS), EC 2.5.1.72
   Dihydroxyacetone phosphate + Iminoaspartate => 2 H2O + Quinolinate + Phosphate  (cytosol)

45. Nicotinate-nucleotide diphosphorylase (carboxylating) (NNDPR), EC 2.4.2.19
   2 H+ + 5-Phospho-alpha-D-ribose 1-diphosphate + Quinolinate => CO2 + Diphosphate + Nicotinate D-ribonucleotide  (cytosol)

46. L-aspartate oxidase (ASPO4)
   asp-L + Menaquinone 8 => H+ + Menaquinol 8 + Iminoaspartate  (cytosol)

47. L-aspartate oxidase (ASPO5), EC 1.5.99
   asp-L + Fumarate => Succinate + H+ + Iminoaspartate  (cytosol)

48. L-aspartate oxidase (ASPO6), EC 1.4.3.16
   asp-L + O2 => H+ + Hydrogen peroxide + Iminoaspartate  (cytosol)

49. Biotin sulfoxide reductase (BSORx)
   D-biotin d-sulfoxide + H+ + NADH => H2O + Biotin + NAD+  (cytosol)

50. Biotin sulfoxide reductase (BSORy), EC 1.-.-.-
   D-biotin d-sulfoxide + H+ + NADPH => NADP+ + H2O + Biotin  (cytosol)

51. Cobinamide adenyltransferase (CBIAT), EC 2.5.1.17
   ATP C10H12N5O13P3 + Cobinamide + H+ <=> Adenosyl cobinamide + Inorganic triphosphate  (cytosol)

52. Adenosyl cobinamide kinase (ADOCBIK), EC 2.7.1.156
   Adenosyl cobinamide + ATP C10H12N5O13P3 => ADP C10H12N5O10P2 + H+ + Adenosyl cobinamide phosphate  (cytosol)

53. Adenosyl cobinamide phosphate guanyltransferase (ACBIPGT), EC 2.7.7.62
   Adenosyl cobinamide phosphate + GTP C10H12N5O14P3 + H+ => Adenosine-GDP-cobinamide + Diphosphate  (cytosol)

54. Adenosylcobalamin 5'-phosphate synthase (ADOCBLS), EC 2.7.8.26
   Adenosine-GDP-cobinamide + N1-(alpha-D-ribosyl)-5,6-dimethylbenzimidazole => H+ + GMP C10H12N5O8P + Adenosylcobalamin  (cytosol)

55. Cob(I)alamin adenosyltransferase (CBLAT), EC 2.5.1.17
   ATP C10H12N5O13P3 + Cob(I)alamin + H+ <=> Adenosylcobalamin + Inorganic triphosphate  (cytosol)

56. 4-(cytidine 5'-diphospho)-2-C-methyl-D-erythritol kinase (CDPMEK), EC 2.7.1.148
   4-(cytidine 5'-diphospho)-2-C-methyl-D-erythritol + ATP C10H12N5O13P3 => ADP C10H12N5O10P2 + H+ + 2-phospho-4-(cytidine 5'-diphospho)-2-C-methyl-D-erythritol  (cytosol)

57. Chorismate pyruvate lyase (CHRPL), EC 4.1.3.40
   Chorismate => Pyruvate + 4-Hydroxybenzoate  (cytosol)

58. Hydroxybenzoate octaprenyltransferase (HBZOPT), EC 2.5.1.39
   4-Hydroxybenzoate + All-trans-Octaprenyl diphosphate => 3-Octaprenyl-4-hydroxybenzoate + Diphosphate  (cytosol)

59. Octaprenyl-hydroxybenzoate decarboxylase (OPHBDC), EC 4.1.1.98
   3-Octaprenyl-4-hydroxybenzoate + H+ => CO2 + 2-Octaprenylphenol  (cytosol)

60. 2-Octaprenylphenol hydroxylase (OPHHX)
   2-Octaprenylphenol + 0.5 O2 => 2-Octaprenyl-6-hydroxyphenol  (cytosol)

61. 2-octaprenyl-6-hydroxyphenol methylase (OHPHM), EC 2.1.1.222
   2-Octaprenyl-6-hydroxyphenol + S-Adenosyl-L-methionine => H+ + 2-Octaprenyl-6-methoxyphenol + S-Adenosyl-L-homocysteine  (cytosol)

62. 2-octaprenyl-6-methoxyphenol hydroxylase (OMPHHX)
   2-Octaprenyl-6-methoxyphenol + 0.5 O2 => 2-Octaprenyl-6-methoxy-1,4-benzoquinol  (cytosol)

63. 2-Octaprenyl-6-methoxy-benzoquinol methylase (OMBZLM), EC 2.1.1.201
   2-Octaprenyl-6-methoxy-1,4-benzoquinol + S-Adenosyl-L-methionine => H+ + 2-Octaprenyl-3-methyl-6-methoxy- 1,4-benzoquinol + S-Adenosyl-L-homocysteine  (cytosol)

64. 2-Octaprenyl-3-methyl-6-methoxy-1,4-benzoquinol hydroxylase (OMMBLHX)
   2-Octaprenyl-3-methyl-6-methoxy- 1,4-benzoquinol + 0.5 O2 => 2-Octaprenyl-3-methyl-5-hydroxy-6-methoxy-1,4-benzoquinol  (cytosol)

65. 3-Dimethylubiquinonol 3-methyltransferase (DMQMT), EC 2.1.1.64
   2-Octaprenyl-3-methyl-5-hydroxy-6-methoxy-1,4-benzoquinol + S-Adenosyl-L-methionine => H+ + Ubiquinol-8 + S-Adenosyl-L-homocysteine  (cytosol)

66. 2-Octaprenyl-3-methyl-6-methoxy-1,4-benzoquinol hydroxylase (anaerobic) (OMMBLHX3)
   2-Octaprenyl-3-methyl-6-methoxy- 1,4-benzoquinol + 2 ATP C10H12N5O13P3 + 3 H2O + NAD+ => 2 ADP C10H12N5O10P2 + 3 H+ + 2-Octaprenyl-3-methyl-5-hydroxy-6-methoxy-1,4-benzoquinol + 2 Phosphate + NADH  (cytosol)

67. 2-octaprenyl-6-methoxyphenol hydroxylase (anaerobic) (OMPHHX3)
   2-Octaprenyl-6-methoxyphenol + 2 ATP C10H12N5O13P3 + 3 H2O + NAD+ => 2 ADP C10H12N5O10P2 + 3 H+ + 2-Octaprenyl-6-methoxy-1,4-benzoquinol + 2 Phosphate + NADH  (cytosol)

68. 2-Octaprenylphenol hydroxylase (anaerobic) (OPHHX3)
   2-Octaprenylphenol + 2 ATP C10H12N5O13P3 + 3 H2O + NAD+ => 2 ADP C10H12N5O10P2 + 3 H+ + 2 Phosphate + 2-Octaprenyl-6-hydroxyphenol + NADH  (cytosol)

69. 3,4-Dihydroxy-2-butanone-4-phosphate synthase (DB4PS), EC 4.1.99.12
   ru5p-D => H+ + 3,4-dihydroxy-2-butanone 4-phosphate + Formate  (cytosol)

70. 2,3-dihydroxybenzoylserine hydrolase (DHBSH)
   2,3-dihydroxybenzoylserine + H2O => 2,3-Dihydroxybenzoate + ser-L  (cytosol)

71. 2,3-dihydro-2,3-dihydroxybenzoate dehydrogenase (DHBD), EC 1.3.1.28
   2,3-Dihydro-2,3-dihydroxybenzoate + NAD+ <=> H+ + 2,3-Dihydroxybenzoate + NADH  (cytosol)

72. 2,3-dihydroxybenzoate adenylate synthase (DHBS), EC 2.7.7.58
   2,3-Dihydroxybenzoate + ATP C10H12N5O13P3 + H+ => Diphosphate + (2,3-Dihydroxybenzoyl)adenylate  (cytosol)

73. (L-seryl)adenylate synthase (SERASr)
   ATP C10H12N5O13P3 + H+ + ser-L <=> L-seryl-AMP + Diphosphate  (cytosol)

74. 1-hydroxy-2-methyl-2-(E)-butenyl 4-diphosphate reductase (dmpp) (DMPPS), EC 1.17.1.2
   1-hydroxy-2-methyl-2-(E)-butenyl 4-diphosphate + H+ + NADH => Dimethylallyl diphosphate + H2O + NAD+  (cytosol)

75. Isopentenyl-diphosphate D-isomerase (IPDDI), EC 5.3.3.2
   Isopentenyl diphosphate <=> Dimethylallyl diphosphate  (cytosol)

76. 2-dehydropantoate 2-reductase (DPR), EC 1.1.1.169
   2-Dehydropantoate + H+ + NADPH => NADP+ + (R)-Pantoate  (cytosol)

77. Erythrose 4-phosphate dehydrogenase (E4PD), EC 1.2.1.72
   D-Erythrose 4-phosphate + H2O + NAD+ <=> 2 H+ + 4-Phospho-D-erythronate + NADH  (cytosol)

78. FAD reductase (FADRx), EC 1.5.1.36, 1.5.1.37, 1.5.1.45
   FAD + H+ + NADH => FADH2 + NAD+  (cytosol)

79. FAD reductase (FADRx2), EC 1.5.1.30, 1.5.1.45
   FAD + H+ + NADPH => NADP+ + FADH2  (cytosol)

80. Fe(III) reduction (FE3Ri)
   FADH2 + 2 Iron (Fe3+) => 2 H+ + 2 Fe2+ + FAD  (cytosol)

81. Flavin reductase (FLVR), EC 1.5.1.30, 1.5.1.41
   H+ + NADPH + Riboflavin C17H20N4O6 => NADP+ + Reduced riboflavin  (cytosol)

82. Flavin reductase (NAD) (FLVRx), EC 1.5.1.36, 1.5.1.41
   H+ + NADH + Riboflavin C17H20N4O6 => Reduced riboflavin + NAD+  (cytosol)

83. GDP diphosphokinase (GDPDPK), EC 2.7.6.5
   ATP C10H12N5O13P3 + GDP C10H12N5O11P2 => Guanosine 3',5'-bis(diphosphate) + H+ + AMP C10H12N5O7P  (cytosol)

84. Guanosine-3',5'-bis(diphosphate) 3'-diphosphatase (PPGPPDP), EC 3.1.7.2
   H2O + Guanosine 3',5'-bis(diphosphate) => Diphosphate + GDP C10H12N5O11P2  (cytosol)

85. Glutathione oxidoreductase (GTHOr), EC 1.8.1.7
   Oxidized glutathione + H+ + NADPH <=> 2 Reduced glutathione + NADP+  (cytosol)

86. Formaldehyde glutathione ligase (spontaneous) (FALGTHLs), EC 4.4.1.22
   Formaldehyde + Reduced glutathione <=> Hydroxymethylglutathione  (cytosol)

87. Glutathione hydralase (periplasmic) (GTHRDHpp), EC 3.4.19, 3.4.19.13
   Reduced glutathione + H2O => glu-L + Cys Gly C5H10N2O3S  (periplasm)

88. Glutathione synthetase (GTHS), EC 6.3.2.3
   ATP C10H12N5O13P3 + Gamma-L-Glutamyl-L-cysteine + Glycine => Reduced glutathione + ADP C10H12N5O10P2 + H+ + Phosphate  (cytosol)

89. GTP cyclohydrolase I (GTPCI), EC 3.5.4.16
   GTP C10H12N5O14P3 + H2O => 2-Amino-4-hydroxy-6-(erythro-1,2,3-trihydroxypropyl)dihydropteridine triphosphate + H+ + Formate  (cytosol)

90. Dihydroneopterin triphosphate 2'-epimerase (DHPTPE), EC 5.1.99.
   2-Amino-4-hydroxy-6-(erythro-1,2,3-trihydroxypropyl)dihydropteridine triphosphate <=> Dihydromonapterin-triphosphate  (cytosol)

91. Dihydroneopterin triphosphate pyrophosphatase (DNTPPA), EC 3.6.1.67
   2-Amino-4-hydroxy-6-(erythro-1,2,3-trihydroxypropyl)dihydropteridine triphosphate + H2O => Dihydroneopterin monophosphate + H+ + Diphosphate  (cytosol)

92. Dihydroneopterin monophosphate dephosphorylase (DNMPPA), EC 3.6.1, 3.6.1.-
   Dihydroneopterin monophosphate + H2O => Phosphate + Dihydroneopterin  (cytosol)

93. GTP cyclohydrolase II (25drapp) (GTPCII2), EC 3.5.4.25
   GTP C10H12N5O14P3 + 3 H2O => 2,5-Diamino-6-(ribosylamino)-4-(3H)-pyrimidinone 5'-phosphate + 2 H+ + Diphosphate + Formate  (cytosol)

94. GTP diphosphokinase (GTPDPK), EC 2.7.6.5
   ATP C10H12N5O13P3 + GTP C10H12N5O14P3 => H+ + AMP C10H12N5O7P + Guanosine 3'-diphosphate 5'-triphosphate  (cytosol)

95. Guanosine-5'-triphosphate,3'-diphosphate diphosphatase (GTPDPDP), EC 3.6.1.11, 3.6.1.40
   Guanosine 3'-diphosphate 5'-triphosphate + H2O => Guanosine 3',5'-bis(diphosphate) + H+ + Phosphate  (cytosol)

96. Hydroxyethylthiazole kinase (HETZK), EC 2.7.1.50
   4-Methyl-5-(2-hydroxyethyl)-thiazole + ATP C10H12N5O13P3 => ADP C10H12N5O10P2 + H+ + 4-Methyl-5-(2-phosphoethyl)-thiazole  (cytosol)

97. Hydroxymethylpyrimidine kinase (ATP) (HMPK1), EC 2.7.1.49
   4-Amino-5-hydroxymethyl-2-methylpyrimidine + ATP C10H12N5O13P3 => ADP C10H12N5O10P2 + H+ + 4-Amino-2-methyl-5-phosphomethylpyrimidine  (cytosol)

98. 6-hydroxymethyl-dihydropterin pyrophosphokinase (HPPK2), EC 2.7.6.3
   6-hydroxymethyl dihydropterin + ATP C10H12N5O13P3 => H+ + AMP C10H12N5O7P + 6-hydroxymethyl-dihydropterin pyrophosphate  (cytosol)

99. Isochorismate synthase (ICHORS), EC 5.4.4.2
   Chorismate <=> Isochorismate  (cytosol)

100. Isochorismatase (ICHORT), EC 3.3.2.1
   H2O + Isochorismate => Pyruvate + 2,3-Dihydro-2,3-dihydroxybenzoate  (cytosol)

101. 1-hydroxy-2-methyl-2-(E)-butenyl 4-diphosphate reductase (ipdp) (IPDPS), EC 1.17.1.2
   1-hydroxy-2-methyl-2-(E)-butenyl 4-diphosphate + H+ + NADH => H2O + Isopentenyl diphosphate + NAD+  (cytosol)

102. Octaprenyl pyrophosphate synthase (OCTDPS), EC 2.5.1.90
   Farnesyl diphosphate + 5 Isopentenyl diphosphate => All-trans-Octaprenyl diphosphate + 5 Diphosphate  (cytosol)

103. 1,4-dihydroxy-2-naphthoate octaprenyltransferase (DHNAOT4), EC 2.5.1.74
   1,4-Dihydroxy-2-naphthoate + H+ + All-trans-Octaprenyl diphosphate => CO2 + 2-Demethylmenaquinol 8 + Diphosphate  (cytosol)

104. S-adenosylmethione:2-demthylmenaquinole methyltransferase (menaquinone 8) (AMMQLT8), EC 2.1.1.163
   2-Demethylmenaquinol 8 + S-Adenosyl-L-methionine => H+ + Menaquinol 8 + S-Adenosyl-L-homocysteine  (cytosol)

105. Undecaprenyl diphosphate synthase (UDCPDPS), EC 2.5.1, 2.5.1.31, 2.5.1.
   Farnesyl diphosphate + 8 Isopentenyl diphosphate => Undecaprenyl diphosphate + 8 Diphosphate  (cytosol)

106. NAD diphosphatase (NADDP), EC 3.6.1.22, 3.6.1.9
   H2O + NAD+ => NMN C11H14N2O8P + 2 H+ + AMP C10H12N5O7P  (cytosol)

107. Nicotinamide-nucleotide amidase (NMNDA), EC 3.5.1.42
   H2O + NMN C11H14N2O8P => Ammonium + Nicotinate D-ribonucleotide  (cytosol)

108. NMN nucleosidase (NMNN), EC 3.2.2.14
   H2O + NMN C11H14N2O8P => H+ + Alpha-D-Ribose 5-phosphate + Nicotinamide  (cytosol)

109. Nicotinamidase (NNAM), EC 3.5.1.19
   H2O + Nicotinamide => Nicotinate + Ammonium  (cytosol)

110. Nicotinic acid mononucleotide pyrophosphorylase (NAMNPP), EC 6.3.4.21
   ATP C10H12N5O13P3 + H2O + Nicotinate + 5-Phospho-alpha-D-ribose 1-diphosphate => ADP C10H12N5O10P2 + Diphosphate + Phosphate + Nicotinate D-ribonucleotide  (cytosol)

111. NAD nucleosidase (NADN), EC 3.2.2.5, 3.2.2.6, 3.5.1.-
   H2O + NAD+ => H+ + Nicotinamide + ADPribose C15H21N5O14P2  (cytosol)

112. NADP phosphatase (NADPPPS), EC 3.1.3.-, 3.1.3.1, 3.1.3.2
   H2O + NADP+ => Phosphate + NAD+  (cytosol)

113. NAD synthase (nh3) (NADS1), EC 6.3.1.5, 6.3.5.1
   ATP C10H12N5O13P3 + Deamino-NAD+ + Ammonium => H+ + Diphosphate + NAD+ + AMP C10H12N5O7P  (cytosol)

114. Phosphopantothenate-cysteine ligase (PPNCL2), EC 6.3.2.5
   D-4'-Phosphopantothenate + CTP C9H12N3O14P3 + cys-L => H+ + N-((R)-4-Phosphopantothenoyl)-L-cysteine + Diphosphate + CMP C9H12N3O8P  (cytosol)

115. Phosphopantothenoylcysteine decarboxylase (PPCDC), EC 4.1.1.36
   N-((R)-4-Phosphopantothenoyl)-L-cysteine + H+ => CO2 + Pantetheine 4'-phosphate  (cytosol)

116. Pantetheine-phosphate adenylyltransferase (PTPATi), EC 2.7.7.3
   ATP C10H12N5O13P3 + H+ + Pantetheine 4'-phosphate => Dephospho-CoA + Diphosphate  (cytosol)

117. Dephospho-CoA kinase (DPCOAK), EC 2.7.1.24
   ATP C10H12N5O13P3 + Dephospho-CoA => ADP C10H12N5O10P2 + H+ + CoA  (cytosol)

118. Triphosphoribosyl-dephospho-CoA synthase (TPRDCOAS), EC 2.4.2.52
   ATP C10H12N5O13P3 + Dephospho-CoA => 2'-(5''-triphosphoribosyl)-3'-dephospho-CoA + Adenine  (cytosol)

119. Pyridoxamine kinase (PYDAMK), EC 2.7.1.35
   ATP C10H12N5O13P3 + Pyridoxamine => Pyridoxamine 5'-phosphate + ADP C10H12N5O10P2 + H+  (cytosol)

120. Riboflavin kinase (RBFK), EC 2.7.1.26
   ATP C10H12N5O13P3 + Riboflavin C17H20N4O6 => ADP C10H12N5O10P2 + H+ + FMN C17H19N4O9P  (cytosol)

121. FMN adenylyltransferase (FMNAT), EC 2.7.7.2
   ATP C10H12N5O13P3 + FMN C17H19N4O9P + H+ => Diphosphate + FAD  (cytosol)

122. FMN reductase (FMNRx), EC 1.5.1.-, 1.5.1.36, 1.5.1.39
   FMN C17H19N4O9P + H+ + NADH => Reduced FMN + NAD+  (cytosol)

123. Alpha-ribazole 5-phosphate phosphatase (RZ5PP), EC 3.1.3.73
   N1-(5-Phospho-alpha-D-ribosyl)-5,6-dimethylbenzimidazole + H2O => N1-(alpha-D-ribosyl)-5,6-dimethylbenzimidazole + Phosphate  (cytosol)

124. S-Formylglutathione hydralase (SFGTHi), EC 3.1.2.12
   S-Formylglutathione + H2O => Reduced glutathione + H+ + Formate  (cytosol)

125. Thiamine kinase (TMK), EC 2.7.1.89
   ATP C10H12N5O13P3 + Thiamin => ADP C10H12N5O10P2 + H+ + Thiamin monophosphate  (cytosol)

126. Pyridoxine 5'-phosphate oxidase (anaerboic (PDX5PO2)
   NAD+ + Pyridoxine 5'-phosphate => H+ + Pyridoxal 5'-phosphate + NADH  (cytosol)

127. Pyridoxal 5-phosphate phosphatase (PYDXPP), EC 3.1.3.74
   H2O + Pyridoxal 5'-phosphate => Pyridoxal + Phosphate  (cytosol)

128. Pyridoxal kinase (PYDXK), EC 2.7.1.35
   ATP C10H12N5O13P3 + Pyridoxal => ADP C10H12N5O10P2 + H+ + Pyridoxal 5'-phosphate  (cytosol)

129. Pyridoxine 5'-phosphate oxidase (PDX5POi), EC 1.4.3.5
   O2 + Pyridoxine 5'-phosphate => Hydrogen peroxide + Pyridoxal 5'-phosphate  (cytosol)

130. Pyridoxine 5-phosphate phosphatase (PDXPP), EC 3.1.3.74
   H2O + Pyridoxine 5'-phosphate => Pyridoxine + Phosphate  (cytosol)

131. Pyridoxine kinase (PYDXNK), EC 2.7.1.35
   ATP C10H12N5O13P3 + Pyridoxine => ADP C10H12N5O10P2 + H+ + Pyridoxine 5'-phosphate  (cytosol)